Histidine Biosynthesis in Methylococcus capsulatus str. Bath
Subsystem of Methylococcus capsulatus str. Bath SEED model (ModelSEED/ProjectNotebooks), a genome-scale metabolic model of Methylococcus capsulatus str. Bath. It holds 9 reactions and 11 genes.

1. 5-Amino-2-oxopentanoate:2-oxoglutarate aminotransferase (rxn02320), EC 2.6.1.9
   2-Oxoglutarate + L-histidinol-phosphate <=> L-Glutamate + imidazole acetol-phosphate  (cytosol)
   Genes: peg.217 and peg.783

2. L-Histidinol-phosphate phosphohydrolase (rxn02160), EC 3.1.3.15
   H2O + L-histidinol-phosphate => Phosphate + H+ + L-Histidinol  (cytosol)
   Genes: peg.17

3. L-Histidinol:NAD+ oxidoreductase (rxn02159), EC 1.1.1.23
   NAD + L-Histidinol <=> NADH + H+ + L-Histidinal  (cytosol)
   Genes: peg.1848

4. L-Histidinal:NAD+ oxidoreductase (rxn00863), EC 1.1.1.23
   H2O + NAD + L-Histidinal <=> NADH + 2 H+ + L-Histidine  (cytosol)
   Genes: peg.1848

5. 1-(5-Phospho-D-ribosyl)-ATP:pyrophosphate phosphoribosyl-transferase (rxn00789), EC 2.4.2.17
   ATP + PRPP => PPi + Phosphoribosyl-ATP  (cytosol)
   Genes: peg.1849 and peg.1930

6. Phosphoribosyl-ATP pyrophosphohydrolase (rxn02834), EC 3.6.1.31
   H2O + Phosphoribosyl-ATP => PPi + Phosphoribosyl-AMP  (cytosol)
   Genes: peg.2720 and peg.2721

7. 1-(5-phospho-D-ribosyl)-AMP 1,6-hydrolase (rxn02835), EC 3.5.4.19
   H2O + Phosphoribosyl-AMP <=> phosphoribosylformiminoaicar-phosphate  (cytosol)
   Genes: peg.2720 and peg.2721

8. Imidazole-glycerol-3-phosphate synthase (rxn03135), EC 2.4.2.-
   L-Glutamine + phosphoribulosylformimino-AICAR-phosphate => L-Glutamate + H+ + D-erythro-imidazol-glycerol-phosphate + AICAR  (cytosol)
   Genes: peg.2722 and peg.2724

9. D-erythro-1-(Imidazol-4-yl)glycerol 3-phosphate hydro-lyase (rxn02473), EC 4.2.1.19
   D-erythro-imidazol-glycerol-phosphate => H2O + imidazole acetol-phosphate  (cytosol)
   Genes: peg.2725